# Cardiolipin Biosynthesis CL(18:4(6Z,9Z,12Z,15Z)/20:4(5Z,8Z,11Z,14Z)/22:6(4Z,7Z,10Z,13Z,16Z,19Z)/18:1(9Z)) (SMP0660807)

Organism: Rattus norvegicus
Category: Metabolite Pathway / Metabolic

## Summary
Cardiolipin (CL) is an important component of the inner mitochondrial membrane where it constitutes about 20% of the total lipid composition. It is essential for the optimal function of numerous enzymes that are involved in mitochondrial energy metabolism (Wikipedia). Cardiolipin biosynthesis occurs mainly in the mitochondria, but there also exists an alternative synthesis route for CDP-diacylglycerol that takes place in the endoplasmic reticulum. This second route may supplement this pathway. All membrane-localized enzymes are coloured dark green in the image. First, dihydroxyacetone phosphate (or glycerone phosphate) from glycolysis is used by the cytosolic enzyme glycerol-3-phosphate dehydrogenase [NAD(+)] to synthesize sn-glycerol 3-phosphate. Second, the mitochondrial outer membrane enzyme glycerol-3-phosphate acyltransferase esterifies an acyl-group to the sn-1 position of sn-glycerol 3-phosphate to form 1-acyl-sn-glycerol 3-phosphate (lysophosphatidic acid or LPA). Third, the enzyme 1-acyl-sn-glycerol-3-phosphate acyltransferase converts LPA into phosphatidic acid (PA or 1,2-diacyl-sn-glycerol 3-phosphate) by esterifying an acyl-group to the sn-2 position of the glycerol backbone. PA is then transferred to the inner mitochondrial membrane to continue cardiolipin synthesis. Fourth, magnesium-dependent phosphatidate cytidylyltransferase catalyzes the conversion of PA into CDP-diacylglycerol. Fifth, CDP-diacylglycerol--glycerol-3-phosphate 3-phosphatidyltransferase synthesizes phosphatidylglycerophosphate (PGP). Sixth, phosphatidylglycerophosphatase and protein-tyrosine phosphatase dephosphorylates PGP to form phosphatidylglycerol (PG). Last, cardiolipin synthase catalyzes the synthesis of cardiolipin by transferring a phosphatidyl group from a second CDP-diacylglycerol to PG. It requires a divalent metal cation cofactor.

## References
PMID 15057822, PMID 22673903, PMID 15489334, PMID 15632090